178339.10 (emmamglass/ProbioticsAndWomensHealth): Nitrogen metabolism
Organism: Pauljensenia hongkongensis
4 reactions and 8 genes.
The model file names no subsystems; reactions are grouped by the subsystem or pathway that their identifiers have in BiGG, VMH, KEGG or MetaCyc, so a group may be only a fragment of its pathway.
Gene identifiers with a prefix, such as soo:FBF35_05245, appear to be sequence matches in KEGG and can belong to other species.

1. ATP:carbamate phosphotransferase (rxn01016_c), EC 2.7.2.2
   Carbamate + ATP <=> ADP + Carbamoylphosphate  (cytosol)
   Genes: soo:FBF35_05245 or soo:FBF35_05250 or haxi:HAALTHF_04080n or afj:AFERRID_18790

2. reduced ferredoxin:dinitrogen oxidoreductase (ATP-hydrolysing) (rxn06874_c), EC 1.18.6.1
   N2 + 16 H2O + 16 ATP + 8 Reducedferredoxin <=> 16 ADP + 16 Phosphate + 2 NH3 + 6 H+ + 8 Oxidizedferredoxin + H2  (cytosol)
   Genes: rsq:Rsph17025_0774

3. Nitrite Reductase (No-Forming) (rxn35316_c), EC 1.7.2.1
   Nitrite + Cytochrome c2+ + H+ <=> Cytochrome c3+ + NO + H2O  (cytosol)
   Genes: bcor:BCOR_1023 or xce:Xcel_1640 or soo:FBF35_09755

4. Nitric-Oxide:Oxidized Azurin Oxidoreductase (rxn05890_c), EC 1.7.2.1
   Oxidized azurin + H2O + NO <=> Reduced azurin + H+ + Nitrite  (cytosol)
   Genes: bcor:BCOR_1023 or xce:Xcel_1640 or soo:FBF35_09755

Genes: bcor:BCOR_1023, xce:Xcel_1640, soo:FBF35_09755, soo:FBF35_05245, soo:FBF35_05250, haxi:HAALTHF_04080n, afj:AFERRID_18790, rsq:Rsph17025_0774